Fatty acid metabolism - Haematobacter massiliensis
KEGG pathway hml01212
Organism: Haematobacter massiliensis (Prokaryotes > Bacteria > Alphaproteobacteria > Haematobacter)
Derived from the reference map by orthology, which does not show that the pathway is active here.
Class: Pathway map

## Fatty acid biosynthesis, elongation (module M00083, complete in this genome)
(1) Acetyl-[acyl-carrier protein] + Malonyl-[acyl-carrier protein] => Acetoacetyl-[acp]. Acetyl-[acyl-carrier protein] + Malonyl-[acyl-carrier protein] <=> Acetoacetyl-[acp] + CO2 + Acyl-carrier protein (R04355, EC 2.3.1.179, 2.3.1.41). Catalysed by 3-oxoacyl-[acyl-carrier-protein] synthase I: HmaOT1_04890; 3-oxoacyl-[acyl-carrier-protein] synthase II: fabF (HmaOT1_09965).
(2) Acetoacetyl-[acp] => (3R)-3-Hydroxybutanoyl-[acyl-carrier protein]. (3R)-3-Hydroxybutanoyl-[acyl-carrier protein] + NADP+ <=> Acetoacetyl-[acp] + NADPH + H+ (R04533, EC 1.1.1.100). Catalysed by 3-oxoacyl-[acyl-carrier protein] reductase: HmaOT1_00055, HmaOT1_09930, fabG (HmaOT1_11550).
(3) (3R)-3-Hydroxybutanoyl-[acyl-carrier protein] => But-2-enoyl-[acyl-carrier protein]. (3R)-3-Hydroxybutanoyl-[acyl-carrier protein] <=> But-2-enoyl-[acyl-carrier protein] + H2O (R04428, EC 4.2.1.59). Catalysed by 3-hydroxyacyl-[acyl-carrier protein] dehydratase / trans-2-decenoyl-[acyl-carrier protein] isomerase: fabA (HmaOT1_04895); 3-hydroxyacyl-[acyl-carrier-protein] dehydratase: fabZ (HmaOT1_06535).
(4) But-2-enoyl-[acyl-carrier protein] => Butyryl-[acp]. Butyryl-[acp] + NAD+ <=> But-2-enoyl-[acyl-carrier protein] + NADH + H+ (R04429, EC 1.3.1.9). Catalysed by enoyl-[acyl-carrier protein] reductase I: fabI (HmaOT1_01100), HmaOT1_04885, fabI (HmaOT1_05745). Alternatively: Butyryl-[acp] + NADP+ <=> But-2-enoyl-[acyl-carrier protein] + NADPH + H+ (R04430, EC 1.3.1.10). Catalysed by enoyl-[acyl-carrier protein] reductase I: fabI, HmaOT1_04885.
(5) Butyryl-[acp] + Malonyl-[acyl-carrier protein] => 3-Oxohexanoyl-[acp]. Butyryl-[acp] + Malonyl-[acyl-carrier protein] <=> 3-Oxohexanoyl-[acp] + CO2 + Acyl-carrier protein (R04952, EC 2.3.1.179, 2.3.1.41). Catalysed by 3-oxoacyl-[acyl-carrier-protein] synthase I: HmaOT1_04890; 3-oxoacyl-[acyl-carrier-protein] synthase II: fabF.
(6) 3-Oxohexanoyl-[acp] => (3R)-3-Hydroxyhexanoyl-[acyl-carrier protein]. (3R)-3-Hydroxyhexanoyl-[acyl-carrier protein] + NADP+ <=> 3-Oxohexanoyl-[acp] + NADPH + H+ (R04953, EC 1.1.1.100). Catalysed by 3-oxoacyl-[acyl-carrier protein] reductase: HmaOT1_00055, HmaOT1_09930, fabG.
(7) (3R)-3-Hydroxyhexanoyl-[acyl-carrier protein] => trans-Hex-2-enoyl-[acp]. (3R)-3-Hydroxyhexanoyl-[acyl-carrier protein] <=> trans-Hex-2-enoyl-[acp] + H2O (R04954, EC 4.2.1.59). Catalysed by 3-hydroxyacyl-[acyl-carrier protein] dehydratase / trans-2-decenoyl-[acyl-carrier protein] isomerase: fabA; 3-hydroxyacyl-[acyl-carrier-protein] dehydratase: fabZ.
(8) trans-Hex-2-enoyl-[acp] => Hexanoyl-[acp]. Hexanoyl-[acp] + NAD+ <=> trans-Hex-2-enoyl-[acp] + NADH + H+ (R04955, EC 1.3.1.9). Catalysed by enoyl-[acyl-carrier protein] reductase I: fabI, HmaOT1_04885. Alternatively: Hexanoyl-[acp] + NADP+ <=> trans-Hex-2-enoyl-[acp] + NADPH + H+ (R04956, EC 1.3.1.10). Catalysed by enoyl-[acyl-carrier protein] reductase I: fabI, HmaOT1_04885.
(9) Hexanoyl-[acp] + Malonyl-[acyl-carrier protein] => 3-Oxooctanoyl-[acp]. Hexanoyl-[acp] + Malonyl-[acyl-carrier protein] <=> 3-Oxooctanoyl-[acp] + CO2 + Acyl-carrier protein (R04957, EC 2.3.1.179, 2.3.1.41). Catalysed by 3-oxoacyl-[acyl-carrier-protein] synthase I: HmaOT1_04890; 3-oxoacyl-[acyl-carrier-protein] synthase II: fabF.
(10) 3-Oxooctanoyl-[acp] => (3R)-3-Hydroxyoctanoyl-[acyl-carrier protein]. (3R)-3-Hydroxyoctanoyl-[acyl-carrier protein] + NADP+ <=> 3-Oxooctanoyl-[acp] + NADPH + H+ (R04536, EC 1.1.1.100). Catalysed by 3-oxoacyl-[acyl-carrier protein] reductase: HmaOT1_00055, HmaOT1_09930, fabG.
(11) (3R)-3-Hydroxyoctanoyl-[acyl-carrier protein] => trans-Oct-2-enoyl-[acp]. (3R)-3-Hydroxyoctanoyl-[acyl-carrier protein] <=> trans-Oct-2-enoyl-[acp] + H2O (R04537, EC 4.2.1.59). Catalysed by 3-hydroxyacyl-[acyl-carrier protein] dehydratase / trans-2-decenoyl-[acyl-carrier protein] isomerase: fabA; 3-hydroxyacyl-[acyl-carrier-protein] dehydratase: fabZ.
(12) trans-Oct-2-enoyl-[acp] => Octanoyl-[acp]. Octanoyl-[acp] + NAD+ <=> trans-Oct-2-enoyl-[acp] + NADH + H+ (R04958, EC 1.3.1.9). Catalysed by enoyl-[acyl-carrier protein] reductase I: fabI, HmaOT1_04885. Alternatively: Octanoyl-[acp] + NADP+ <=> trans-Oct-2-enoyl-[acp] + NADPH + H+ (R04959, EC 1.3.1.10). Catalysed by enoyl-[acyl-carrier protein] reductase I: fabI, HmaOT1_04885.
(13) Octanoyl-[acp] + Malonyl-[acyl-carrier protein] => 3-Oxodecanoyl-[acp]. Octanoyl-[acp] + Malonyl-[acyl-carrier protein] <=> 3-Oxodecanoyl-[acp] + CO2 + Acyl-carrier protein (R04960, EC 2.3.1.179, 2.3.1.41). Catalysed by 3-oxoacyl-[acyl-carrier-protein] synthase I: HmaOT1_04890; 3-oxoacyl-[acyl-carrier-protein] synthase II: fabF.
(14) 3-Oxodecanoyl-[acp] => (3R)-3-Hydroxydecanoyl-[acyl-carrier protein]. (3R)-3-Hydroxydecanoyl-[acyl-carrier protein] + NADP+ <=> 3-Oxodecanoyl-[acp] + NADPH (R04534, EC 1.1.1.100). Catalysed by 3-oxoacyl-[acyl-carrier protein] reductase: HmaOT1_00055, HmaOT1_09930, fabG.
(15) (3R)-3-Hydroxydecanoyl-[acyl-carrier protein] => trans-Dec-2-enoyl-[acp]. (3R)-3-Hydroxydecanoyl-[acyl-carrier protein] <=> trans-Dec-2-enoyl-[acp] + H2O (R04535, EC 4.2.1.59). Catalysed by 3-hydroxyacyl-[acyl-carrier protein] dehydratase / trans-2-decenoyl-[acyl-carrier protein] isomerase: fabA; 3-hydroxyacyl-[acyl-carrier-protein] dehydratase: fabZ.
(16) trans-Dec-2-enoyl-[acp] => Decanoyl-[acp]. Decanoyl-[acp] + NAD+ <=> trans-Dec-2-enoyl-[acp] + NADH + H+ (R04961, EC 1.3.1.9). Catalysed by enoyl-[acyl-carrier protein] reductase I: fabI, HmaOT1_04885. Alternatively: Decanoyl-[acp] + NADP+ <=> trans-Dec-2-enoyl-[acp] + NADPH + H+ (R04962, EC 1.3.1.10). Catalysed by enoyl-[acyl-carrier protein] reductase I: fabI, HmaOT1_04885.
(17) Decanoyl-[acp] + Malonyl-[acyl-carrier protein] => 3-Oxododecanoyl-[acp]. Decanoyl-[acp] + Malonyl-[acyl-carrier protein] <=> 3-Oxododecanoyl-[acp] + CO2 + Acyl-carrier protein (R04963, EC 2.3.1.179, 2.3.1.41). Catalysed by 3-oxoacyl-[acyl-carrier-protein] synthase I: HmaOT1_04890; 3-oxoacyl-[acyl-carrier-protein] synthase II: fabF.
(18) 3-Oxododecanoyl-[acp] => (3R)-3-Hydroxydodecanoyl-[acyl-carrier protein]. (3R)-3-Hydroxydodecanoyl-[acyl-carrier protein] + NADP+ <=> 3-Oxododecanoyl-[acp] + NADPH + H+ (R04964, EC 1.1.1.100). Catalysed by 3-oxoacyl-[acyl-carrier protein] reductase: HmaOT1_00055, HmaOT1_09930, fabG.
(19) (3R)-3-Hydroxydodecanoyl-[acyl-carrier protein] => trans-Dodec-2-enoyl-[acp]. (3R)-3-Hydroxydodecanoyl-[acyl-carrier protein] <=> trans-Dodec-2-enoyl-[acp] + H2O (R04965, EC 4.2.1.59). Catalysed by 3-hydroxyacyl-[acyl-carrier protein] dehydratase / trans-2-decenoyl-[acyl-carrier protein] isomerase: fabA; 3-hydroxyacyl-[acyl-carrier-protein] dehydratase: fabZ.
(20) trans-Dodec-2-enoyl-[acp] => Dodecanoyl-[acyl-carrier protein]. Dodecanoyl-[acyl-carrier protein] + NAD+ <=> trans-Dodec-2-enoyl-[acp] + NADH + H+ (R04724, EC 1.3.1.9). Catalysed by enoyl-[acyl-carrier protein] reductase I: fabI, HmaOT1_04885. Alternatively: Dodecanoyl-[acyl-carrier protein] + NADP+ <=> trans-Dodec-2-enoyl-[acp] + NADPH + H+ (R04725, EC 1.3.1.10). Catalysed by enoyl-[acyl-carrier protein] reductase I: fabI, HmaOT1_04885.
(21) Dodecanoyl-[acyl-carrier protein] + Malonyl-[acyl-carrier protein] => 3-Oxotetradecanoyl-[acp]. Dodecanoyl-[acyl-carrier protein] + Malonyl-[acyl-carrier protein] <=> 3-Oxotetradecanoyl-[acp] + CO2 + Acyl-carrier protein (R04726, EC 2.3.1.179, 2.3.1.41). Catalysed by 3-oxoacyl-[acyl-carrier-protein] synthase I: HmaOT1_04890; 3-oxoacyl-[acyl-carrier-protein] synthase II: fabF.
(22) 3-Oxotetradecanoyl-[acp] => (3R)-3-Hydroxytetradecanoyl-[acyl-carrier protein]. (3R)-3-Hydroxytetradecanoyl-[acyl-carrier protein] + NADP+ <=> 3-Oxotetradecanoyl-[acp] + NADPH + H+ (R04566, EC 1.1.1.100). Catalysed by 3-oxoacyl-[acyl-carrier protein] reductase: HmaOT1_00055, HmaOT1_09930, fabG.
(23) (3R)-3-Hydroxytetradecanoyl-[acyl-carrier protein] => trans-Tetradec-2-enoyl-[acp]. (3R)-3-Hydroxytetradecanoyl-[acyl-carrier protein] <=> trans-Tetradec-2-enoyl-[acp] + H2O (R04568, EC 4.2.1.59). Catalysed by 3-hydroxyacyl-[acyl-carrier protein] dehydratase / trans-2-decenoyl-[acyl-carrier protein] isomerase: fabA; 3-hydroxyacyl-[acyl-carrier-protein] dehydratase: fabZ.
(24) trans-Tetradec-2-enoyl-[acp] => Tetradecanoyl-[acp]. Tetradecanoyl-[acp] + NAD+ <=> trans-Tetradec-2-enoyl-[acp] + NADH + H+ (R04966, EC 1.3.1.9). Catalysed by enoyl-[acyl-carrier protein] reductase I: fabI, HmaOT1_04885. Alternatively: Tetradecanoyl-[acp] + NADP+ <=> trans-Tetradec-2-enoyl-[acp] + NADPH + H+ (R04967, EC 1.3.1.10). Catalysed by enoyl-[acyl-carrier protein] reductase I: fabI, HmaOT1_04885.
(25) Tetradecanoyl-[acp] + Malonyl-[acyl-carrier protein] => 3-Oxohexadecanoyl-[acp]. Tetradecanoyl-[acp] + Malonyl-[acyl-carrier protein] <=> 3-Oxohexadecanoyl-[acp] + CO2 + Acyl-carrier protein (R04968, EC 2.3.1.179, 2.3.1.41). Catalysed by 3-oxoacyl-[acyl-carrier-protein] synthase I: HmaOT1_04890; 3-oxoacyl-[acyl-carrier-protein] synthase II: fabF.
(26) 3-Oxohexadecanoyl-[acp] => (3R)-3-Hydroxypalmitoyl-[acyl-carrier protein]. (3R)-3-Hydroxypalmitoyl-[acyl-carrier protein] + NADP+ <=> 3-Oxohexadecanoyl-[acp] + NADPH + H+ (R04543, EC 1.1.1.100). Catalysed by 3-oxoacyl-[acyl-carrier protein] reductase: HmaOT1_00055, HmaOT1_09930, fabG.
(27) (3R)-3-Hydroxypalmitoyl-[acyl-carrier protein] => trans-Hexadec-2-enoyl-[acp]. (3R)-3-Hydroxypalmitoyl-[acyl-carrier protein] <=> trans-Hexadec-2-enoyl-[acp] + H2O (R04544, EC 4.2.1.59). Catalysed by 3-hydroxyacyl-[acyl-carrier protein] dehydratase / trans-2-decenoyl-[acyl-carrier protein] isomerase: fabA; 3-hydroxyacyl-[acyl-carrier-protein] dehydratase: fabZ.
(28) trans-Hexadec-2-enoyl-[acp] => Hexadecanoyl-[acp]. Hexadecanoyl-[acp] + NAD+ <=> trans-Hexadec-2-enoyl-[acp] + NADH + H+ (R04969, EC 1.3.1.9). Catalysed by enoyl-[acyl-carrier protein] reductase I: fabI, HmaOT1_04885. Alternatively: Hexadecanoyl-[acp] + NADP+ <=> trans-Hexadec-2-enoyl-[acp] + NADPH + H+ (R04970, EC 1.3.1.10). Catalysed by enoyl-[acyl-carrier protein] reductase I: fabI, HmaOT1_04885.

## beta-Oxidation (module M00087, complete in this genome)
(1) Palmitoyl-CoA => trans-Hexadec-2-enoyl-CoA. Palmitoyl-CoA + FAD <=> trans-Hexadec-2-enoyl-CoA + FADH2 (R01279, EC 1.3.8.7). Catalysed by acyl-CoA dehydrogenase: HmaOT1_14840, HmaOT1_14930, HmaOT1_15220, HmaOT1_16105, HmaOT1_18680, HmaOT1_18750.
(2) trans-Hexadec-2-enoyl-CoA <=> (S)-3-Hydroxyhexadecanoyl-CoA. (S)-3-Hydroxyhexadecanoyl-CoA <=> trans-Hexadec-2-enoyl-CoA + H2O (R04738, EC 4.2.1.17). Catalysed by 3-hydroxyacyl-CoA dehydrogenase / enoyl-CoA hydratase / 3-hydroxybutyryl-CoA epimerase: HmaOT1_03430, HmaOT1_05840, HmaOT1_14920.
(3) (S)-3-Hydroxyhexadecanoyl-CoA <=> 3-Oxopalmitoyl-CoA. (S)-3-Hydroxyhexadecanoyl-CoA + NAD+ <=> 3-Oxopalmitoyl-CoA + NADH + H+ (R04737, EC 1.1.1.35). Catalysed by 3-hydroxyacyl-CoA dehydrogenase / enoyl-CoA hydratase / 3-hydroxybutyryl-CoA epimerase: HmaOT1_03430, HmaOT1_05840, HmaOT1_14920; 3-hydroxyacyl-CoA dehydrogenase: HmaOT1_16095, HmaOT1_16830, HmaOT1_18755.
(4) 3-Oxopalmitoyl-CoA <=> Tetradecanoyl-CoA + Acetyl-CoA. Reaction R03991. No gene is listed for this step.
(5) Tetradecanoyl-CoA => trans-Tetradec-2-enoyl-CoA. Tetradecanoyl-CoA + FAD <=> trans-Tetradec-2-enoyl-CoA + FADH2 (R03990, EC 1.3.8.7). Catalysed by acyl-CoA dehydrogenase: HmaOT1_14840, HmaOT1_14930, HmaOT1_15220, HmaOT1_16105, HmaOT1_18680, HmaOT1_18750.
(6) trans-Tetradec-2-enoyl-CoA <=> (S)-3-Hydroxytetradecanoyl-CoA. (S)-3-Hydroxytetradecanoyl-CoA <=> trans-Tetradec-2-enoyl-CoA + H2O (R04740, EC 4.2.1.17). Catalysed by 3-hydroxyacyl-CoA dehydrogenase / enoyl-CoA hydratase / 3-hydroxybutyryl-CoA epimerase: HmaOT1_03430, HmaOT1_05840, HmaOT1_14920.
(7) (S)-3-Hydroxytetradecanoyl-CoA <=> 3-Oxotetradecanoyl-CoA. (S)-3-Hydroxytetradecanoyl-CoA + NAD+ <=> 3-Oxotetradecanoyl-CoA + NADH (R04739, EC 1.1.1.35). Catalysed by 3-hydroxyacyl-CoA dehydrogenase / enoyl-CoA hydratase / 3-hydroxybutyryl-CoA epimerase: HmaOT1_03430, HmaOT1_05840, HmaOT1_14920; 3-hydroxyacyl-CoA dehydrogenase: HmaOT1_16095, HmaOT1_16830, HmaOT1_18755.
(8) 3-Oxotetradecanoyl-CoA <=> Lauroyl-CoA + Acetyl-CoA. Reaction R03858. No gene is listed for this step.
(9) Lauroyl-CoA => 2-trans-Dodecenoyl-CoA. Lauroyl-CoA + FAD <=> 2-trans-Dodecenoyl-CoA + FADH2 (R03857, EC 1.3.8.7). Catalysed by acyl-CoA dehydrogenase: HmaOT1_14840, HmaOT1_14930, HmaOT1_15220, HmaOT1_16105, HmaOT1_18680, HmaOT1_18750.
(10) 2-trans-Dodecenoyl-CoA <=> (S)-3-Hydroxydodecanoyl-CoA. (S)-3-Hydroxydodecanoyl-CoA <=> 2-trans-Dodecenoyl-CoA + H2O (R04170, EC 4.2.1.17). Catalysed by 3-hydroxyacyl-CoA dehydrogenase / enoyl-CoA hydratase / 3-hydroxybutyryl-CoA epimerase: HmaOT1_03430, HmaOT1_05840, HmaOT1_14920.
(11) (S)-3-Hydroxydodecanoyl-CoA <=> 3-Oxododecanoyl-CoA. (S)-3-Hydroxydodecanoyl-CoA + NAD+ <=> 3-Oxododecanoyl-CoA + NADH + H+ (R04741, EC 1.1.1.35). Catalysed by 3-hydroxyacyl-CoA dehydrogenase / enoyl-CoA hydratase / 3-hydroxybutyryl-CoA epimerase: HmaOT1_03430, HmaOT1_05840, HmaOT1_14920; 3-hydroxyacyl-CoA dehydrogenase: HmaOT1_16095, HmaOT1_16830, HmaOT1_18755.
(12) 3-Oxododecanoyl-CoA <=> Decanoyl-CoA + Acetyl-CoA. Reaction R04742. No gene is listed for this step.
(13) Decanoyl-CoA => trans-Dec-2-enoyl-CoA. Decanoyl-CoA + FAD <=> trans-Dec-2-enoyl-CoA + FADH2 (R04754, EC 1.3.8.7). Catalysed by acyl-CoA dehydrogenase: HmaOT1_14840, HmaOT1_14930, HmaOT1_15220, HmaOT1_16105, HmaOT1_18680, HmaOT1_18750.
(14) trans-Dec-2-enoyl-CoA <=> (S)-Hydroxydecanoyl-CoA. (S)-Hydroxydecanoyl-CoA <=> trans-Dec-2-enoyl-CoA + H2O (R04744, EC 4.2.1.17). Catalysed by 3-hydroxyacyl-CoA dehydrogenase / enoyl-CoA hydratase / 3-hydroxybutyryl-CoA epimerase: HmaOT1_03430, HmaOT1_05840, HmaOT1_14920.
(15) (S)-Hydroxydecanoyl-CoA <=> 3-Oxodecanoyl-CoA. (S)-Hydroxydecanoyl-CoA + NAD+ <=> 3-Oxodecanoyl-CoA + NADH + H+ (R04743, EC 1.1.1.35). Catalysed by 3-hydroxyacyl-CoA dehydrogenase: HmaOT1_16095, HmaOT1_16830, HmaOT1_18755.
(16) 3-Oxodecanoyl-CoA <=> Octanoyl-CoA + Acetyl-CoA. Reaction R03778. No gene is listed for this step.
(17) Octanoyl-CoA => trans-Oct-2-enoyl-CoA. Octanoyl-CoA + FAD <=> trans-Oct-2-enoyl-CoA + FADH2 (R03777, EC 1.3.8.7). Catalysed by acyl-CoA dehydrogenase: HmaOT1_14840, HmaOT1_14930, HmaOT1_15220, HmaOT1_16105, HmaOT1_18680, HmaOT1_18750.
(18) trans-Oct-2-enoyl-CoA <=> (S)-3-Hydroxyoctanoyl-CoA. (S)-3-Hydroxyoctanoyl-CoA <=> trans-Oct-2-enoyl-CoA + H2O (R04746, EC 4.2.1.17). Catalysed by 3-hydroxyacyl-CoA dehydrogenase / enoyl-CoA hydratase / 3-hydroxybutyryl-CoA epimerase: HmaOT1_03430, HmaOT1_05840, HmaOT1_14920.
(19) (S)-3-Hydroxyoctanoyl-CoA <=> 3-Oxooctanoyl-CoA. (S)-3-Hydroxyoctanoyl-CoA + NAD+ <=> 3-Oxooctanoyl-CoA + NADH + H+ (R04745, EC 1.1.1.35). Catalysed by 3-hydroxyacyl-CoA dehydrogenase / enoyl-CoA hydratase / 3-hydroxybutyryl-CoA epimerase: HmaOT1_03430, HmaOT1_05840, HmaOT1_14920; 3-hydroxyacyl-CoA dehydrogenase: HmaOT1_16095, HmaOT1_16830, HmaOT1_18755.
(20) 3-Oxooctanoyl-CoA <=> Hexanoyl-CoA + Acetyl-CoA. Reaction R04747. No gene is listed for this step.
(21) Hexanoyl-CoA => trans-Hex-2-enoyl-CoA. Hexanoyl-CoA + FAD <=> trans-Hex-2-enoyl-CoA + FADH2 (R04751, EC 1.3.8.7). Catalysed by acyl-CoA dehydrogenase: HmaOT1_14840, HmaOT1_14930, HmaOT1_15220, HmaOT1_16105, HmaOT1_18680, HmaOT1_18750.
(22) trans-Hex-2-enoyl-CoA <=> (S)-Hydroxyhexanoyl-CoA. (S)-Hydroxyhexanoyl-CoA <=> trans-Hex-2-enoyl-CoA + H2O (R04749, EC 4.2.1.17). Catalysed by 3-hydroxyacyl-CoA dehydrogenase / enoyl-CoA hydratase / 3-hydroxybutyryl-CoA epimerase: HmaOT1_03430, HmaOT1_05840, HmaOT1_14920.
(23) (S)-Hydroxyhexanoyl-CoA <=> 3-Oxohexanoyl-CoA. (S)-Hydroxyhexanoyl-CoA + NAD+ <=> 3-Oxohexanoyl-CoA + NADH + H+ (R04748, EC 1.1.1.35). Catalysed by 3-hydroxyacyl-CoA dehydrogenase / enoyl-CoA hydratase / 3-hydroxybutyryl-CoA epimerase: HmaOT1_03430, HmaOT1_05840, HmaOT1_14920; 3-hydroxyacyl-CoA dehydrogenase: HmaOT1_16095, HmaOT1_16830, HmaOT1_18755.
(24) 3-Oxohexanoyl-CoA <=> Butanoyl-CoA + Acetyl-CoA. Acetyl-CoA + Butanoyl-CoA <=> CoA + 3-Oxohexanoyl-CoA (R01177, EC 2.3.1.9). Catalysed by acetyl-CoA C-acetyltransferase: HmaOT1_03435, HmaOT1_05835, HmaOT1_06095, HmaOT1_11660, HmaOT1_12215, HmaOT1_14915, HmaOT1_16120, HmaOT1_16825, HmaOT1_17805, HmaOT1_18720.
(25) Butanoyl-CoA <=> Crotonoyl-CoA. Butanoyl-CoA + FAD <=> FADH2 + Crotonoyl-CoA (R01175, EC 1.3.8.7). Catalysed by acyl-CoA dehydrogenase: HmaOT1_14840, HmaOT1_14930, HmaOT1_15220, HmaOT1_16105, HmaOT1_18680, HmaOT1_18750.
(26) Crotonoyl-CoA <=> (S)-3-Hydroxybutanoyl-CoA. (S)-3-Hydroxybutanoyl-CoA <=> Crotonoyl-CoA + H2O (R03026, EC 4.2.1.17). Catalysed by 3-hydroxyacyl-CoA dehydrogenase / enoyl-CoA hydratase / 3-hydroxybutyryl-CoA epimerase: HmaOT1_03430, HmaOT1_05840, HmaOT1_14920.
(27) (S)-3-Hydroxybutanoyl-CoA <=> Acetoacetyl-CoA. (S)-3-Hydroxybutanoyl-CoA + NAD+ <=> Acetoacetyl-CoA + NADH + H+ (R01975, EC 1.1.1.35). Catalysed by 3-hydroxyacyl-CoA dehydrogenase / enoyl-CoA hydratase / 3-hydroxybutyryl-CoA epimerase: HmaOT1_03430, HmaOT1_05840, HmaOT1_14920; 3-hydroxyacyl-CoA dehydrogenase: HmaOT1_16095, HmaOT1_16830, HmaOT1_18755.
(28) Acetoacetyl-CoA <=> Acetyl-CoA. 2 Acetyl-CoA <=> CoA + Acetoacetyl-CoA (R00238, EC 2.3.1.9). Catalysed by acetyl-CoA C-acetyltransferase: HmaOT1_03435, HmaOT1_05835, HmaOT1_06095, HmaOT1_11660, HmaOT1_12215, HmaOT1_14915, HmaOT1_16120, HmaOT1_16825, HmaOT1_17805, HmaOT1_18720.

## Fatty acid biosynthesis, initiation (module M00082, complete in this genome)
(1) Acetyl-CoA => Malonyl-CoA. ATP + Acetyl-CoA + HCO3- <=> ADP + Orthophosphate + Malonyl-CoA (R00742, EC 6.4.1.2). Catalysed by acetyl-CoA carboxylase, biotin carboxylase subunit: accC (HmaOT1_04175); acetyl-CoA carboxylase carboxyl transferase subunit alpha: HmaOT1_06640; acetyl-CoA carboxylase carboxyl transferase subunit beta: HmaOT1_12195; acetyl-CoA carboxylase biotin carboxyl carrier protein: accB (HmaOT1_04180); acetyl-CoA/propionyl-CoA/long-chain acyl-CoA carboxylase, biotin carboxylase, biotin carboxyl carrier protein: HmaOT1_15180.
(2) Malonyl-CoA => Malonyl-[acyl-carrier protein]. Malonyl-CoA + Acyl-carrier protein <=> CoA + Malonyl-[acyl-carrier protein] (R01626, EC 2.3.1.39). Catalysed by [acyl-carrier-protein] S-malonyltransferase: fabD (HmaOT1_11560).
(3) From the substrate of step 1: Acetyl-CoA => Acetyl-[acyl-carrier protein]. Reaction R01624. No gene is listed for this step.
(4) Acetyl-[acyl-carrier protein] + Malonyl-[acyl-carrier protein] => Acetoacetyl-[acp]. Reaction R04355 (HmaOT1_04890, fabF), as in step 1 of module M00083.
  Alternative to steps 3-4: Acetyl-CoA + Malonyl-[acyl-carrier protein] => Acetoacetyl-[acp]. Acetyl-CoA + Malonyl-[acyl-carrier protein] <=> Acetoacetyl-[acp] + CoA + CO2 (R10707, EC 2.3.1.180). Catalysed by 3-oxoacyl-[acyl-carrier-protein] synthase III: HmaOT1_11450.

## Further reactions
  Hexadecanoic acid => Palmitoyl-CoA. ATP + Hexadecanoic acid + CoA <=> AMP + Palmitoyl-CoA + Diphosphate (R01280, EC 6.2.1.3). Catalysed by long-chain-fatty-acid---CoA ligase: HmaOT1_09275, HmaOT1_16515, HmaOT1_16845, HmaOT1_18740.
  Hexadecanoyl-[acp] => 3-Oxostearoyl-[acp]. Hexadecanoyl-[acp] + Malonyl-[acyl-carrier protein] <=> 3-Oxostearoyl-[acp] + Acyl-carrier protein + CO2 (R07762, EC 2.3.1.179, 2.3.1.41). Catalysed by 3-oxoacyl-[acyl-carrier-protein] synthase I: HmaOT1_04890; 3-oxoacyl-[acyl-carrier-protein] synthase II: fabF.
  3-Oxostearoyl-[acp] => (3R)-3-Hydroxyoctadecanoyl-[acyl-carrier protein]. 3-Oxostearoyl-[acp] + NADPH + H+ <=> (3R)-3-Hydroxyoctadecanoyl-[acyl-carrier protein] + NADP+ (R07763, EC 1.1.1.100). Catalysed by 3-oxoacyl-[acyl-carrier protein] reductase: HmaOT1_00055, HmaOT1_09930, fabG.
  (3R)-3-Hydroxyoctadecanoyl-[acyl-carrier protein] => (2E)-Octadecenoyl-[acp]. (3R)-3-Hydroxyoctadecanoyl-[acyl-carrier protein] <=> (2E)-Octadecenoyl-[acp] + H2O (R07764, EC 2.3.1.-, 4.2.1.-). Catalysed by 3-hydroxyacyl-[acyl-carrier-protein] dehydratase: fabZ.
  (2E)-Octadecenoyl-[acp] => Octadecanoyl-[acyl-carrier protein]. (2E)-Octadecenoyl-[acp] + NADH + H+ <=> Octadecanoyl-[acyl-carrier protein] + NAD+ (R07765, EC 1.3.1.9). Catalysed by enoyl-[acyl-carrier protein] reductase I: fabI, HmaOT1_04885.

## Modules complete in this genome
  beta-Oxidation, acyl-CoA synthesis (M00086)
  Fatty acid biosynthesis, initiation (M00082)
  Fatty acid biosynthesis, elongation (M00083)
  beta-Oxidation (M00087)
